EMBL GEMs Ruminococcus albus 7 DSM 20455: genome-scale metabolic model of Ruminococcus albus 7 DSM 20455
Built automatically with CarveMe from the RefSeq genome (Machado et al. 2018, PMID 30192979).

The model has 1143 reactions, 861 metabolites and 510 genes. Metabolites by compartment: cytosol 673, extracellular space 109, periplasm 79.
The model file names no subsystems; reactions are grouped by the subsystem or pathway that their identifiers have in BiGG, VMH, KEGG or MetaCyc, so a group may be only a fragment of its pathway.

Subsystems (reactions, genes):
- Cell Envelope Biosynthesis: 116, 43
- Exchange and demand reactions: 110, 0
- Glycerophospholipid metabolism: 95, 11
- Cofactor and Prosthetic Group Biosynthesis: 91, 69
- Nucleotide Salvage Pathway: 82, 51
- Alternate Carbon Metabolism: 69, 64
- Transport: 51, 30
- Transport, Inner Membrane: 43, 11
- Membrane Lipid Metabolism: 36, 10
- Transport, extracellular: 23, 9
- Transport, Outer Membrane Porin: 22, 0
- Purine and Pyrimidine Biosynthesis: 22, 21
- Tyrosine, Tryptophan, and Phenylalanine Metabolism: 22, 21
- Arginine and proline metabolism: 20, 19
- Methionine Metabolism: 18, 14
- Inorganic Ion Transport and Metabolism: 18, 4
- Glycolysis / Gluconeogenesis: 17, 21
- Reactions with no subsystem: 16, 15
- Valine, leucine, and isoleucine metabolism: 15, 12
- Threonine and Lysine Metabolism: 13, 13
- Membrane Metabolism: 12, 3
- Cysteine Metabolism: 11, 11
- Folate Metabolism: 11, 7
- Pyruvate metabolism: 10, 11
- Histidine metabolism: 10, 12
- Pentose phosphate pathway: 9, 9
- Citric Acid Cycle: 8, 5
- Alanine and Aspartate Metabolism: 8, 10
- Oxidative Phosphorylation: 8, 7
- Glycine and Serine Metabolism: 8, 6
- Amino acids and related molecules: 7, 4
- Amino Acid Metabolism: 7, 6
- Fatty acid activation: 6, 4
- Energy Metabolism: 6, 6
- Xylan Metabolism: 6, 4
- Aromatic Compounds Degradation, B Ketoadipate pathway: 5, 1
- Glucan Metabolism: 5, 4
- Vitamins and Cofactor Biosynthesis: 5, 3
- Transport, Outer Membrane: 4, 0
- Methylglyoxal Metabolism: 4, 7
- Galactose metabolism: 4, 2
- Nucleotide Metabolism: 3, 3
- Nucleotides: 3, 1
- Carbohydrates and related molecules: 3, 2
- Butanoate metabolism: 3, 1
- Glutamate metabolism: 3, 4
- Glycine, serine, alanine, and threonine metabolism: 3, 2
- Central Metabolism: 3, 2
- Anaplerotic Reactions: 3, 2
- Sulfur metabolism: 3, 0
- NAD Metabolism: 3, 3
- Propanoate metabolism: 2, 2
- Tryptophan metabolism: 2, 2
- ATP-driven transport: 2, 3
- Aromatic Compound degradation: 2, 0
- Starch and sucrose metabolism: 2, 3
- Aromatic Compounds Degradation, Toluene Pathway: 2, 0
- Cellulose Metabolism: 2, 2
- Pyrimidine metabolism: 2, 2
- Folate biosynthesis: 2, 2
- Riboflavin metabolism: 2, 2
- Polyprenyl Metabolism: 2, 1
- Fatty Acid Metabolism: 2, 0
- Laminarine Metabolism: 2, 3
- Nitrogen metabolism: 2, 0
- Biomass and maintenance functions: 2, 3
- Respiration: 2, 2
- Thiamine metabolism: 1, 1
- IMP Biosynthesis: 1, 2
- Glycerolipid metabolism: 1, 2
- Redox Metabolism: 1, 0
- Alternate Carbon and Nitrogen source, Amines and Polyamines Metabolism: 1, 0
- Other Amino Acid Metabolism: 1, 1
- Wood Ljungadhl Pathway: 1, 1
- Purine metabolism: 1, 0
- Lysine biosynthesis: 1, 0
- Fatty Acid Degradation: 1, 4
- Fructose and mannose metabolism: 1, 1
- Phosphate and sulfur: 1, 0
- Membrane bioenergetics: 1, 1
- Glyoxylate Metabolism: 1, 0
- Glutathione metabolism: 1, 2
- Nitrite metabolism: 1, 1
- Photosynthesis: 1, 2
- Nicotinate and nicotinamide metabolism: 1, 1
- Nitrate Reduction Pathway: 1, 0
- Nucleotides and nucleic acids: 1, 1
- Starch metabolism: 1, 1
- Pyridoxine Metabolism: 1, 0
- Raffinose Metabolism: 1, 2
- Glycogen and sucrose metabolism: 1, 0
- Alanine, aspartate and glutamate metabolism: 1, 1
- Lipopolysaccharide biosynthesis: 1, 1
- Aminosugar metabolism: 1, 1
- UREA CYCLE: 1, 0

Biomass reaction Biomass reaction: 0.000215957 10-Formyltetrahydrofolate + 0.497466 L-Alanine + 0.000215957 S-Adenosyl-L-methionine + 0.286451 L-Arginine + 0.233442 L-Asparagine + 0.233442 L-Aspartate + 52.4155 ATP + 0.00504062 Calcium + 0.00504062 Chloride + 0.000557809 Coenzyme A + 9.68419e-05 Co2+ + 0.129292 CTP + 0.000686609 Cu2+ + 0.0886878 L-Cysteine + 0.0253397 DATP + 0.0261638 DCTP + 0.0261638 DGTP + 0.0253397 DTTP + 0.000215957 Flavin adenine dinucleotide oxidized + 0.00650293 Fe2+ + 0.00756142 Fe3+ + 0.254849 L-Glutamine + 0.254849 L-Glutamate + 0.59329 Glycine + 0.208303 GTP + 47.0666 H2O + 0.0917461 L-Histidine + 0.281354 L-Isoleucine + 0.189029 Potassium + 0.436303 L-Leucine + 0.332324 L-Lysine + 0.148832 L-Methionine + 0.00840103 Magnesium + 0.000215957 5,10-Methylenetetrahydrofolate + 0.000669178 Mn2+ + 9.68419e-05 Menaquinol 8 + 0.00177318 Nicotinamide adenine dinucleotide + 0.000432883 Nicotinamide adenine dinucleotide phosphate + 0.179414 L-Phenylalanine + 0.214074 L-Proline + 0.000215957 Pyridoxal 5'-phosphate + 0.000215957 Riboflavin + 0.208977 L-Serine + 0.004201 Sulfate + 0.000215957 5,6,7,8-Tetrahydrofolate + 0.000215957 Thiamine diphosphate + 0.245675 L-Threonine + 0.0550478 L-Tryptophan + 0.133541 L-Tyrosine + 0.0968419 Undecaprenyl-diphospho-N-acetylmuramoyl-(N-acetylglucosamine)-L-ala-D-glu-meso-2,6-diaminopimeloyl-D-ala-D-ala + 0.139553 UTP + 0.409798 L-Valine + 0.000330231 Zinc => 52.2462 ADP + 52.2462 H+ + 52.242 Phosphate + 0.749462 Diphosphate